One subsystem of Bekaert2010_mouse_inferred_metabolic_network (BioModels MODEL1008120002), a genome-scale metabolic model of Mus musculus: 237 reactions (part 4 of 4).

reaction | equation | compartment | EC | gene rule | PMID
ISO_724 | 5-Diphosphoinositol pentakisphosphate_C6H6O27P7 [cytosol] + Diphosphoinositol tetrakisphosphate_C6H7O24P6 [cytosol] + 2 H2O_H2O [cytosol] + 2 H2O_H2O [nucleus] + 5-Diphosphoinositol pentakisphosphate_C6H6O27P7 [nucleus] + Diphosphoinositol tetrakisphosphate_C6H7O24P6 [nucleus] -> 2 Phosphate_HO4P [cytosol] + myo-Inositol hexakisphosphate_C6H6O24P6 [cytosol] + 2 H+_H [nucleus] + 1D-myo-Inositol 1,3,4,5,6-pentakisphosphate_C6H7O21P5 [nucleus] + 1D-myo-Inositol 1,3,4,5,6-pentakisphosphate_C6H7O21P5 [cytosol] + 2 H+_H [cytosol] + 2 Phosphate_HO4P [nucleus] + myo-Inositol hexakisphosphate_C6H6O24P6 [nucleus] | several | 3.6.1.52 | - | -
H2O transport, mitochondrial | H2O_H2O [cytosol] <-> H2O_H2O [mitochondria] | several | - | - | -
ISO_85 | H2O_H2O [mitochondria] + (R)-S-Lactoylglutathione_C13H20N3O8S [cytosol] + H2O_H2O [cytosol] + (R)-S-Lactoylglutathione_C13H20N3O8S [mitochondria] -> D-Lactate_C3H5O3 [mitochondria] + Reduced glutathione_C10H16N3O6S [cytosol] + Reduced glutathione_C10H16N3O6S [mitochondria] + H+_H [mitochondria] + D-Lactate_C3H5O3 [cytosol] + H+_H [cytosol] | several | 3.1.2.6 | - | -
ISO_487 | H2O_H2O [mitochondria] + dUTP_C9H11N2O14P3 [nucleus] + dUTP_C9H11N2O14P3 [mitochondria] + H2O_H2O [nucleus] -> dUMP_C9H11N2O8P [nucleus] + H+_H [nucleus] + Diphosphate_HO7P2 [nucleus] + dUMP_C9H11N2O8P [mitochondria] + Diphosphate_HO7P2 [mitochondria] + H+_H [mitochondria] | several | 3.6.1.23 | - | -
ISO_810 | phosphatidylinositol-3,4,5-trisphosphate (Homo sapiens)_C9H13O18P4FULLRCO2FULLR2CO2 [cytosol] + phosphatidylinositol-3,4,5-trisphosphate (Homo sapiens)_C9H13O18P4FULLRCO2FULLR2CO2 [nucleus] + H2O_H2O [cytosol] + H2O_H2O [nucleus] -> phosphatidylinositol 4,5-bisphosphate (Homo sapiens)_C9H14O15P3FULLRCO2FULLR2CO2 [nucleus] + Phosphate_HO4P [cytosol] + phosphatidylinositol 4,5-bisphosphate (Homo sapiens)_C9H14O15P3FULLRCO2FULLR2CO2 [cytosol] + Phosphate_HO4P [nucleus] | several | 3.1.3.67 | - | -
ISO_870 | phosphatidylinositol 4,5-bisphosphate (Homo sapiens)_C9H14O15P3FULLRCO2FULLR2CO2 [nucleus] + phosphatidylinositol (homo sapiens)_C9H16O9PFULLRCO2FULLR2CO2 [nucleus] + phosphatidylinositol 4,5-bisphosphate (Homo sapiens)_C9H14O15P3FULLRCO2FULLR2CO2 [cytosol] + phosphatidylinositol (homo sapiens)_C9H16O9PFULLRCO2FULLR2CO2 [cytosol] + 1-Phosphatidyl-1D-myo-inositol 4-phosphate (Homo sapiens)_C9H15O12P2FULLRCO2FULLR2CO2 [cytosol] + 1-Phosphatidyl-1D-myo-inositol 4-phosphate (Homo sapiens)_C9H15O12P2FULLRCO2FULLR2CO2 [nucleus] + 3 H2O_H2O [cytosol] + 3 H2O_H2O [nucleus] -> 3 diacylglycerol (homo sapiens)_C3H6OFULLRCO2FULLR2CO2 [cytosol] + 1D-myo-Inositol 1-phosphate_C6H11O9P [cytosol] + 3 H+_H [nucleus] + 1D-myo-Inositol 1-phosphate_C6H11O9P [nucleus] + 1D-myo-Inositol 1,4-bisphosphate_C6H10O12P2 [nucleus] + 3 diacylglycerol (homo sapiens)_C3H6OFULLRCO2FULLR2CO2 [nucleus] + 1D-myo-Inositol 1,4,5-trisphosphate_C6H9O15P3 [nucleus] + 1D-myo-Inositol 1,4,5-trisphosphate_C6H9O15P3 [cytosol] + 1D-myo-Inositol 1,4-bisphosphate_C6H10O12P2 [cytosol] + 3 H+_H [cytosol] | several | 3.1.4.11, 3.1.4.3 | - | -
L-glutamate secretion via secretory vesicle (ATP driven) | ATP_C10H12N5O13P3 [cytosol] + L-Glutamate_C5H8NO4 [cytosol] + H2O_H2O [cytosol] -> Phosphate_HO4P [cytosol] + ADP_C10H12N5O10P2 [cytosol] + L-Glutamate_C5H8NO4 [extraorganism] + H+_H [cytosol] | several | - | - | -
ISO_514 | GTP_C10H12N5O14P3 [cytosol] + H2O_H2O [cytosol] + H2O_H2O [nucleus] + GTP_C10H12N5O14P3 [nucleus] -> Formate_CH1O2 [cytosol] + 2-Amino-4-hydroxy-6-(erythro-1,2,3-trihydroxypropyl)dihydropteridine triphosphate_C9H12N5O13P3 [nucleus] + H+_H [nucleus] + 2-Amino-4-hydroxy-6-(erythro-1,2,3-trihydroxypropyl)dihydropteridine triphosphate_C9H12N5O13P3 [cytosol] + Formate_CH1O2 [nucleus] + H+_H [cytosol] | several | 3.5.4.16 | - | -
ISO_652 | 2-Amino-4-hydroxy-6-(erythro-1,2,3-trihydroxypropyl)dihydropteridine triphosphate_C9H12N5O13P3 [nucleus] + 2-Amino-4-hydroxy-6-(erythro-1,2,3-trihydroxypropyl)dihydropteridine triphosphate_C9H12N5O13P3 [cytosol] -> Inorganic triphosphate_HO10P3 [nucleus] + 6-Pyruvoyl-5,6,7,8-tetrahydropterin [cytosol] + Inorganic triphosphate_HO10P3 [cytosol] + 6-Pyruvoyl-5,6,7,8-tetrahydropterin [nucleus] | several | 4.2.3.12 | - | -
ISO_353 | cAMP_C10H11N5O6P [cytosol] + 3',5'-Cyclic GMP_C10H11N5O7P [GolgiApparatus] + 2 H2O_H2O [GolgiApparatus] + cAMP_C10H11N5O6P [GolgiApparatus] + 3',5'-Cyclic GMP_C10H11N5O7P [cytosol] + 2 H2O_H2O [cytosol] -> GMP_C10H12N5O8P [cytosol] + AMP_C10H12N5O7P [GolgiApparatus] + 2 H+_H [GolgiApparatus] + GMP_C10H12N5O8P [GolgiApparatus] + AMP_C10H12N5O7P [cytosol] + 2 H+_H [cytosol] | several | 3.1.4.17 | - | -
ISO_603 | UDP-N-acetyl-D-galactosamine_C17H25N3O17P2 [GolgiApparatus] + protein-linked serine or threonine residue (O-glycosylation site)_XH [GolgiApparatus] + 2 H2O_H2O [cytosol] + (alpha-D-mannosyl)2-beta-D-mannosyl-N-acetylglucosamine_C26H45NO21 [cytosol] -> UDP_C9H11N2O12P2 [GolgiApparatus] + H+_H [GolgiApparatus] + beta-1,4-mannose-N-acetylglucosamine_C14H25NO11 [cytosol] + 2 D-Mannose_C6H12O6 [cytosol] + Tn antigen_C8H14NO5X [GolgiApparatus] | several | 3.2.1.24, 2.4.1.41 | - | -
ISO_937 | 5 ATP_C10H12N5O13P3 [cytosol] + phosphatidylethanolamine (homo sapiens)_C5H12NO4PFULLRCO2FULLR2CO2 [cytosol] + phosphatidylethanolamine (homo sapiens)_C5H12NO4PFULLRCO2FULLR2CO2 [extraorganism] + 5 H2O_H2O [cytosol] + phosphatidylserine (homo sapiens)_C6H11NO6PFULLRCO2FULLR2CO2 [extraorganism] + Phosphatidylcholine (homo sapiens)_C8H18NO4PFULLRCO2FULLR2CO2 [mitochondria] + phosphatidylserine (homo sapiens)_C6H11NO6PFULLRCO2FULLR2CO2 [cytosol] -> 5 Phosphate_HO4P [cytosol] + Phosphatidylcholine (homo sapiens)_C8H18NO4PFULLRCO2FULLR2CO2 [cytosol] + phosphatidylethanolamine (homo sapiens)_C5H12NO4PFULLRCO2FULLR2CO2 [mitochondria] + phosphatidylethanolamine (homo sapiens)_C5H12NO4PFULLRCO2FULLR2CO2 [cytosol] + 5 ADP_C10H12N5O10P2 [cytosol] + phosphatidylserine (homo sapiens)_C6H11NO6PFULLRCO2FULLR2CO2 [mitochondria] + 5 H+_H [cytosol] + phosphatidylserine (homo sapiens)_C6H11NO6PFULLRCO2FULLR2CO2 [cytosol] | several | - | - | -
ISO_270 | 4 ATP_C10H12N5O13P3 [cytosol] + phosphatidylethanolamine (homo sapiens)_C5H12NO4PFULLRCO2FULLR2CO2 [cytosol] + phosphatidylethanolamine (homo sapiens)_C5H12NO4PFULLRCO2FULLR2CO2 [extraorganism] + 4 H2O_H2O [cytosol] + phosphatidylserine (homo sapiens)_C6H11NO6PFULLRCO2FULLR2CO2 [extraorganism] + phosphatidylserine (homo sapiens)_C6H11NO6PFULLRCO2FULLR2CO2 [cytosol] -> 4 Phosphate_HO4P [cytosol] + phosphatidylethanolamine (homo sapiens)_C5H12NO4PFULLRCO2FULLR2CO2 [mitochondria] + phosphatidylethanolamine (homo sapiens)_C5H12NO4PFULLRCO2FULLR2CO2 [cytosol] + 4 ADP_C10H12N5O10P2 [cytosol] + phosphatidylserine (homo sapiens)_C6H11NO6PFULLRCO2FULLR2CO2 [mitochondria] + 4 H+_H [cytosol] + phosphatidylserine (homo sapiens)_C6H11NO6PFULLRCO2FULLR2CO2 [cytosol] | several | - | - | -
ISO_526 | phosphatidylethanolamine (homo sapiens)_C5H12NO4PFULLRCO2FULLR2CO2 [mitochondria] + 3 S-Adenosyl-L-methionine_C15H23N6O5S [mitochondria] + phosphatidylethanolamine (homo sapiens)_C5H12NO4PFULLRCO2FULLR2CO2 [endoplasmicReticulum] + 3 S-Adenosyl-L-methionine_C15H23N6O5S [endoplasmicReticulum] -> 3 S-Adenosyl-L-homocysteine_C14H20N6O5S [mitochondria] + 3 S-Adenosyl-L-homocysteine_C14H20N6O5S [endoplasmicReticulum] + Phosphatidylcholine (homo sapiens)_C8H18NO4PFULLRCO2FULLR2CO2 [mitochondria] + 3 H+_H [endoplasmicReticulum] + 3 H+_H [mitochondria] + Phosphatidylcholine (homo sapiens)_C8H18NO4PFULLRCO2FULLR2CO2 [endoplasmicReticulum] | several | 2.1.1.17 | - | -
S-Adenosyl-L-methionine reversible transport, mitochondrial | S-Adenosyl-L-homocysteine_C14H20N6O5S [mitochondria] + S-Adenosyl-L-methionine_C15H23N6O5S [cytosol] <-> S-Adenosyl-L-homocysteine_C14H20N6O5S [cytosol] + S-Adenosyl-L-methionine_C15H23N6O5S [mitochondria] | several | - | - | -
ISO_532 | chitin_C24H41N3O16 [cytosol] + 2 H2O_H2O [extraorganism] + 2 H2O_H2O [cytosol] + chitin_C24H41N3O16 [extraorganism] -> 3 N-Acetyl-D-glucosamine_C8H15NO6 [cytosol] + 3 N-Acetyl-D-glucosamine_C8H15NO6 [extraorganism] | several | 3.2.1.14 | - | -
ISO_707 | 3',5'-Cyclic GMP_C10H11N5O7P [cytosol] + H2O_H2O [cytosol] + H2O_H2O [nucleus] + 3',5'-Cyclic GMP_C10H11N5O7P [nucleus] -> GMP_C10H12N5O8P [cytosol] + H+_H [nucleus] + GMP_C10H12N5O8P [nucleus] + H+_H [cytosol] | several | 3.1.4.17 | - | -
ISO_371 | cAMP_C10H11N5O6P [cytosol] + 2 ATP_C10H12N5O13P3 [cytosol] + 3',5'-Cyclic GMP_C10H11N5O7P [cytosol] + 2 H2O_H2O [cytosol] -> 2 Phosphate_HO4P [cytosol] + cAMP_C10H11N5O6P [extraorganism] + 2 ADP_C10H12N5O10P2 [cytosol] + 2 H+_H [cytosol] + 3',5'-Cyclic GMP_C10H11N5O7P [extraorganism] | several | - | - | -
ISO_345 | 2 (alpha-D-mannosyl)7-beta-D-mannosyl-diacetylchitobiosyl-L-asparagine, isoform B (protein)_C64H107N2O50X [GolgiApparatus] + (alpha-D-mannosyl)5-beta-D-mannosyl-diacetylchitobiosyl-L-asparagine (protein)_C52H87N2O40X [GolgiApparatus] + (alpha-D-mannosyl)5-beta-D-mannosyl-diacetylchitobiosyl-L-asparagine (protein)_C52H87N2O40X [GolgiApparatus] + (alpha-D-mannosyl)7-beta-D-mannosyl-diacetylchitobiosyl-L-asparagine, isoform C (protein)_C64H107N2O50X [GolgiApparatus] + 13 H2O_H2O [GolgiApparatus] + (alpha-D-mannosyl)6-beta-D-mannosyl-diacetylchitobiosyl-L-asparagine (protein)_C58H97N2O45X [GolgiApparatus] + (alpha-D-mannosyl)6-beta-D-mannosyl-diacetylchitobiosyl-L-asparagine (protein)_C58H97N2O45X [GolgiApparatus] + 2 Ferricytochrome c_C42H54FeN8O6S2 [mitochondria] + (alpha-D-mannosyl)7-beta-D-mannosyl-diacetylchitobiosyl-L-asparagine, isoform A (protein)_C64H107N2O50X [GolgiApparatus] + 2 (alpha-D-mannosyl)6-beta-D-mannosyl-diacetylchitobiosyl-L-asparagine (protein)_C58H97N2O45X [GolgiApparatus] + Sulfite_O3S [cytosol] + 2 (alpha-D-mannosyl)8-beta-D-mannosyl-diacetylchitobiosyl-L-asparagine (protein)_C70H117N2O55X [GolgiApparatus] + (alpha-D-mannosyl)5-beta-D-mannosyl-diacetylchitobiosyl-L-asparagine (protein)_C52H87N2O40X [GolgiApparatus] + H2O_H2O [cytosol] -> 3 (alpha-D-mannosyl)4-beta-D-mannosyl-diacetylchitobiosyl-L-asparagine (protein)_C46H77N2O35X [GolgiApparatus] + 2 Ferrocytochrome C_C42H54FeN8O6S2 [mitochondria] + (alpha-D-mannosyl)5-beta-D-mannosyl-diacetylchitobiosyl-L-asparagine (protein)_C52H87N2O40X [GolgiApparatus] + (alpha-D-mannosyl)5-beta-D-mannosyl-diacetylchitobiosyl-L-asparagine (protein)_C52H87N2O40X [GolgiApparatus] + (alpha-D-mannosyl)7-beta-D-mannosyl-diacetylchitobiosyl-L-asparagine, isoform C (protein)_C64H107N2O50X [GolgiApparatus] + (alpha-D-mannosyl)6-beta-D-mannosyl-diacetylchitobiosyl-L-asparagine (protein)_C58H97N2O45X [GolgiApparatus] + 2 (alpha-D-mannosyl)6-beta-D-mannosyl-diacetylchitobiosyl-L-asparagine (protein)_C58H97N2O45X [GolgiApparatus] + Sulfate_O4S [cytosol] + (alpha-D-mannosyl)7-beta-D-mannosyl-diacetylchitobiosyl-L-asparagine, isoform A (protein)_C64H107N2O50X [GolgiApparatus] + (alpha-D-mannosyl)6-beta-D-mannosyl-diacetylchitobiosyl-L-asparagine (protein)_C58H97N2O45X [GolgiApparatus] + 13 D-Mannose_C6H12O6 [GolgiApparatus] + 2 (alpha-D-mannosyl)5-beta-D-mannosyl-diacetylchitobiosyl-L-asparagine (protein)_C52H87N2O40X [GolgiApparatus] + 2 H+_H [cytosol] | several | 1.8.3.1, 3.2.1.113 | - | -
ISO_252 | 5alpha-Dihydrotestosterone glucuronide_C25H38O8 [cytosol] + 5 ATP_C10H12N5O13P3 [cytosol] + Etiocholan-3alpha-ol-17-one 3-glucuronide_C25H38O8 [cytosol] + testosterone glucuronide_C25H36O8 [cytosol] + 16-Glucuronide-estriol [cytosol] + androsterone glucuronide_C25H38O8 [cytosol] + 5 H2O_H2O [cytosol] -> 16-Glucuronide-estriol [extraorganism] + 5alpha-Dihydrotestosterone glucuronide_C25H38O8 [extraorganism] + Etiocholan-3alpha-ol-17-one 3-glucuronide_C25H38O8 [extraorganism] + 5 Phosphate_HO4P [cytosol] + testosterone glucuronide_C25H36O8 [extraorganism] + 5 ADP_C10H12N5O10P2 [cytosol] + androsterone glucuronide_C25H38O8 [extraorganism] + 5 H+_H [cytosol] | several | - | - | -
ISO_848 | glucocerebroside (homo sapiens)_C24H46NO7FULLRCO [cytosol] + H2O_H2O [lysosome] + H2O_H2O [cytosol] + glucocerebroside (homo sapiens)_C24H46NO7FULLRCO [lysosome] -> ceramide (homo sapiens)_C18H36NO2FULLRCO [lysosome] + D-Glucose_C6H12O6 [lysosome] + ceramide (homo sapiens)_C18H36NO2FULLRCO [cytosol] + D-Glucose_C6H12O6 [cytosol] | several | 3.2.1.45 | - | -
ISO_361 | 2 glucocerebroside (homo sapiens)_C24H46NO7FULLRCO [cytosol] + 2 ceramide (homo sapiens)_C18H36NO2FULLRCO [cytosol] <-> ceramide (homo sapiens)_C18H36NO2FULLRCO [endoplasmicReticulum] + glucocerebroside (homo sapiens)_C24H46NO7FULLRCO [GolgiApparatus] + ceramide (homo sapiens)_C18H36NO2FULLRCO [GolgiApparatus] + glucocerebroside (homo sapiens)_C24H46NO7FULLRCO [endoplasmicReticulum] | several | - | - | -
ISO_294 | Prostaglandin H2_C20H31O5 [endoplasmicReticulum] + Prostaglandin H2_C20H31O5 [cytosol] <-> Prostaglandin D2_C20H31O5 [endoplasmicReticulum] + Prostaglandin D2_C20H31O5 [cytosol] | several | 5.3.99.2 | - | -
ISO_260 | L-Lactate_C3H5O3 [cytosol] -> L-Lactate_C3H5O3 [mitochondria] | several | - | - | -
Urea transport via facilitate diffusion | Urea_CH4N2O [extraorganism] <-> Urea_CH4N2O [cytosol] | several | - | - | -
ISO_623 | 4 Bicarbonate_CHO3 [cytosol] + Oxalate_C2O4 [extraorganism] + Sulfate_O4S [extraorganism] -> Oxalate_C2O4 [cytosol] + Sulfate_O4S [cytosol] + 4 Bicarbonate_CHO3 [extraorganism] | several | - | - | -
ISO_631 | L-Thyroxine_C15H11I4NO4 [extraorganism] + Triiodothyronine_C15H12I3NO4 [extraorganism] <-> L-Thyroxine_C15H11I4NO4 [cytosol] + Triiodothyronine_C15H12I3NO4 [cytosol] | several | - | - | -
ISO_823 | Thiamin triphosphate_C12H16N4O10P3S [cytosol] + 3 hydroxide ion_HO [extraorganism] -> Thiamin triphosphate_C12H16N4O10P3S [extraorganism] + 3 hydroxide ion_HO [cytosol] | several | - | - | -
ISO_564 | ATP_C10H12N5O13P3 [cytosol] + Glycerol_C3H8O3 [mitochondria] + ATP_C10H12N5O13P3 [mitochondria] + Glycerol_C3H8O3 [cytosol] -> Glycerol 3-phosphate_C3H7O6P [mitochondria] + ADP_C10H12N5O10P2 [mitochondria] + ADP_C10H12N5O10P2 [cytosol] + Glycerol 3-phosphate_C3H7O6P [cytosol] + H+_H [cytosol] + H+_H [mitochondria] | several | 2.7.1.30 | - | -
ISO_430 | Glycerol 3-phosphate_C3H7O6P [mitochondria] + Glycerol 3-phosphate_C3H7O6P [cytosol] + R total Coenzyme A_CO2FULLRC21H31N7O15P3S [mitochondria] + R total Coenzyme A_CO2FULLRC21H31N7O15P3S [cytosol] -> lysophosphatidic acid (homo sapiens)_C3H6O5PFULLRCO2 [cytosol] + Coenzyme A_C21H32N7O16P3S [cytosol] + Coenzyme A_C21H32N7O16P3S [mitochondria] + lysophosphatidic acid (homo sapiens)_C3H6O5PFULLRCO2 [mitochondria] | several | 2.3.1.15 | - | -
glycerol-3-phosphate dehydrogenase (FAD), mitochondrial | Glycerol 3-phosphate_C3H7O6P [cytosol] + Flavin adenine dinucleotide oxidized_C27H31N9O15P2 [mitochondria] -> Flavin adenine dinucleotide reduced_C27H33N9O15P2 [mitochondria] + Dihydroxyacetone phosphate_C3H5O6P [cytosol] | several | 1.1.99.5 | - | -
ISO_401 | Dihydroxyacetone phosphate_C3H5O6P [cytosol] + R total Coenzyme A_CO2FULLRC21H31N7O15P3S [cytosol] + R total Coenzyme A_CO2FULLRC21H31N7O15P3S [peroxisome] + Dihydroxyacetone phosphate_C3H5O6P [peroxisome] -> Coenzyme A_C21H32N7O16P3S [cytosol] + Coenzyme A_C21H32N7O16P3S [peroxisome] + acyl-dihydroxyacetone phosphate_C3H4O6PFULLRCO [cytosol] + acyl-dihydroxyacetone phosphate_C3H4O6PFULLRCO [peroxisome] | several | 2.3.1.42 | - | -
L-cysteine/glycine exchanger | L-Cysteine_C3H7NO2S [cytosol] + Glycine_C2H5NO2 [extraorganism] -> Glycine_C2H5NO2 [cytosol] + L-Cysteine_C3H7NO2S [extraorganism] | several | - | - | -
gamma-glutamylcyclotransferase | 5-L-Glutamyl-L-alanine [extraorganism] -> 5-Oxoproline [cytosol] + L-Alanine_C3H7NO2 [cytosol] | several | 2.3.2.4 | - | -
ISO_341 | CTP_C9H12N3O14P3 [nucleus] + N-Acetylneuraminate_C11H18NO9 [cytosol] + N-Acetylneuraminate_C11H18NO9 [nucleus] + CTP_C9H12N3O14P3 [cytosol] -> CMP-N-acetylneuraminate_C20H29N4O16P [cytosol] + Diphosphate_HO7P2 [nucleus] + CMP-N-acetylneuraminate_C20H29N4O16P [nucleus] + Diphosphate_HO7P2 [cytosol] | several | 2.7.7.43 | - | -
CMP-Sia Golgi transport via CMP antiport | CMP-N-acetylneuraminate_C20H29N4O16P [cytosol] + CMP_C9H12N3O8P [GolgiApparatus] <-> CMP_C9H12N3O8P [cytosol] + CMP-N-acetylneuraminate_C20H29N4O16P [GolgiApparatus] | several | - | - | -
ISO_527 | phosphatidylinositol (homo sapiens)_C9H16O9PFULLRCO2FULLR2CO2 [cytosol] + 1-Phosphatidyl-1D-myo-inositol 4-phosphate (Homo sapiens)_C9H15O12P2FULLRCO2FULLR2CO2 [cytosol] + 1-Phosphatidyl-1D-myo-inositol 5-phosphate (Homo sapiens)_C9H15O12P2FULLRCO2FULLR2CO2 [cytosol] + phosphatidylinositol (homo sapiens)_C9H16O9PFULLRCO2FULLR2CO2 [endoplasmicReticulum] + 1-Phosphatidyl-1D-myo-inositol 5-phosphate (Homo sapiens)_C9H15O12P2FULLRCO2FULLR2CO2 [endoplasmicReticulum] + 3 ATP_C10H12N5O13P3 [cytosol] + 1-Phosphatidyl-1D-myo-inositol 4-phosphate (Homo sapiens)_C9H15O12P2FULLRCO2FULLR2CO2 [endoplasmicReticulum] + 3 ATP_C10H12N5O13P3 [endoplasmicReticulum] -> phosphatidylinositol-3,4-bisphosphate (Homo sapiens)_C9H14O15P3FULLRCO2FULLR2CO2 [cytosol] + 3 ADP_C10H12N5O10P2 [cytosol] + phosphatidylinositol-3,5-bisphosphate (Homo sapiens)_C9H14O15P3FULLRCO2FULLR2CO2 [endoplasmicReticulum] + 3 ADP_C10H12N5O10P2 [endoplasmicReticulum] + 1-Phosphatidyl-1D-myo-inositol 3-phosphate (Homo sapiens)_C9H15O12P2FULLRCO2FULLR2CO2 [cytosol] + phosphatidylinositol-3,5-bisphosphate (Homo sapiens)_C9H14O15P3FULLRCO2FULLR2CO2 [cytosol] + phosphatidylinositol-3,4-bisphosphate (Homo sapiens)_C9H14O15P3FULLRCO2FULLR2CO2 [endoplasmicReticulum] + 1-Phosphatidyl-1D-myo-inositol 3-phosphate (Homo sapiens)_C9H15O12P2FULLRCO2FULLR2CO2 [endoplasmicReticulum] + 3 H+_H [endoplasmicReticulum] + 3 H+_H [cytosol] | several | 2.7.1.137 | - | -
dihydoorotic acid dehydrogenase (quinone10) | (S)-Dihydroorotate_C5H5N2O4 [cytosol] + Ubiquinone-10_C59H90O4 [mitochondria] -> Ubiquinol-10_C59H92O4 [mitochondria] + Orotate_C5H3N2O4 [cytosol] | several | - | - | -
_3'-Phosphoadenylyl sufate Golgi transport | 3'-Phosphoadenylyl sulfate_C10H11N5O13P2S [cytosol] <-> 3'-Phosphoadenylyl sulfate_C10H11N5O13P2S [GolgiApparatus] | several | - | - | -
ISO_661 | Cob(II)alamin_C62H92CoN13O14P [cytosol] -> Cob(II)alamin_C62H92CoN13O14P [mitochondria] | several | 2.5.1.17 | - | -
ISO_581 | Nicotinamide adenine dinucleotide phosphate_C21H25N7O17P3 [peroxisome] + Nicotinamide adenine dinucleotide phosphate_C21H25N7O17P3 [cytosol] + Isocitrate_C6H5O7 [peroxisome] + Isocitrate_C6H5O7 [cytosol] -> 2-Oxoglutarate [cytosol] + CO2_CO2 [peroxisome] + 2-Oxoglutarate [peroxisome] + CO2_CO2 [cytosol] + Nicotinamide adenine dinucleotide phosphate - reduced_C21H26N7O17P3 [peroxisome] + Nicotinamide adenine dinucleotide phosphate - reduced_C21H26N7O17P3 [cytosol] | several | 1.1.1.42 | - | -
UDP-Glc Golgi transport via CMP antiport | UDPglucose_C15H22N2O17P2 [cytosol] + UMP_C9H11N2O9P [GolgiApparatus] <-> UMP_C9H11N2O9P [cytosol] + UDPglucose_C15H22N2O17P2 [GolgiApparatus] | several | - | - | -
ISO_502 | UDPglucose_C15H22N2O17P2 [cytosol] + UDP-N-acetyl-D-glucosamine_C17H25N3O17P2 [cytosol] + 2 UMP_C9H11N2O9P [GolgiApparatus] <-> 2 UMP_C9H11N2O9P [cytosol] + UDP-N-acetyl-D-glucosamine_C17H25N3O17P2 [GolgiApparatus] + UDPglucose_C15H22N2O17P2 [GolgiApparatus] | several | - | - | -
ISO_567 | 10-formyltetrahydrofolate-[Glu](7) [extraorganism] + 10-formyltetrahydrofolate-[Glu](6) [extraorganism] + ((N-acetyl-D-glucosaminyl)2-(alpha-D-mannosyl)2-beta-D-mannosyl-diacetylchitobiosyl)-L-asparagine (protein)_C50H83N4O35X [GolgiApparatus] + heptaglutamyl folate (DHF)_C49H55N13O24 [lysosome] + 10-formyltetrahydrofolate-[Glu](5) [extraorganism] + hexaglutamyl folate (THF)_C44H51N12O21 [extraorganism] + UDP-N-acetyl-D-glucosamine_C17H25N3O17P2 [GolgiApparatus] + pentaglutamyl folate (DHF)_C39H43N11O18 [extraorganism] + 10-formyltetrahydrofolate-[Glu](6) [lysosome] + pentaglutamyl folate (DHF)_C39H43N11O18 [lysosome] + pentaglutamyl folate (THF)_C39H45N11O18 [lysosome] + 18 H2O_H2O [extraorganism] + 10-formyltetrahydrofolate-[Glu](5) [lysosome] + haxglutamyl folate (DHF)_C44H49N12O21 [extraorganism] + 18 H2O_H2O [lysosome] + heptaglutamyl folate (THF)_C49H57N13O24 [lysosome] + haxglutamyl folate (DHF)_C44H49N12O21 [lysosome] + pentaglutamyl folate (THF)_C39H45N11O18 [extraorganism] + heptaglutamyl folate (THF)_C49H57N13O24 [extraorganism] + hexaglutamyl folate (THF)_C44H51N12O21 [lysosome] + 10-formyltetrahydrofolate-[Glu](7) [lysosome] + heptaglutamyl folate (DHF)_C49H55N13O24 [extraorganism] -> 10-formyltetrahydrofolate-[Glu](6) [extraorganism] + 10-Formyltetrahydrofolate [lysosome] + 10-formyltetrahydrofolate-[Glu](5) [extraorganism] + 18 L-Glutamate_C5H8NO4 [lysosome] + hexaglutamyl folate (THF)_C44H51N12O21 [extraorganism] + UDP_C9H11N2O12P2 [GolgiApparatus] + N-Acetyl-beta-D-glucosaminyl-1,2-alpha-D-mannosyl-1,3-(N-acetyl-beta-D-glucosaminyl-1,2-alpha-D-mannosyl-1,6)-(N-acetyl-beta-D-glucosaminyl-1,4)-beta-D-mannosyl-1,4-N-acetyl-beta-D-glucosaminyl-R_C58H96N5O40X [GolgiApparatus] + H+_H [GolgiApparatus] + pentaglutamyl folate (DHF)_C39H43N11O18 [extraorganism] + 10-formyltetrahydrofolate-[Glu](6) [lysosome] + pentaglutamyl folate (DHF)_C39H43N11O18 [lysosome] + pentaglutamyl folate (THF)_C39H45N11O18 [lysosome] + 7,8-Dihydrofolate [extraorganism] + 10-formyltetrahydrofolate-[Glu](5) [lysosome] + haxglutamyl folate (DHF)_C44H49N12O21 [extraorganism] + haxglutamyl folate (DHF)_C44H49N12O21 [lysosome] + pentaglutamyl folate (THF)_C39H45N11O18 [extraorganism] + 5,6,7,8-Tetrahydrofolate [lysosome] + 18 L-Glutamate_C5H8NO4 [extraorganism] + hexaglutamyl folate (THF)_C44H51N12O21 [lysosome] + 5,6,7,8-Tetrahydrofolate [extraorganism] + 10-Formyltetrahydrofolate [extraorganism] + 7,8-Dihydrofolate [lysosome] | several | 2.4.1.144 | - | -
ISO_667 | Geranyl diphosphate_C10H17O7P2 [cytosol] + Farnesyl diphosphate_C15H25O7P2 [cytosol] + UDP-N-acetyl-D-glucosamine_C17H25N3O17P2 [GolgiApparatus] + Dimethylallyl diphosphate_C5H9O7P2 [cytosol] + ((N-acetyl-D-glucosaminyl)3-(alpha-D-mannosyl)2-beta-D-mannosyl-diacetylchitobiosyl)-L-asparagine (protein)_C58H96N5O40X [GolgiApparatus] + 3 Isopentenyl diphosphate_C5H9O7P2 [cytosol] -> Geranyl diphosphate_C10H17O7P2 [cytosol] + Farnesyl diphosphate_C15H25O7P2 [cytosol] + UDP_C9H11N2O12P2 [GolgiApparatus] + ((N-acetyl-D-glucosaminyl)4-(alpha-D-mannosyl)2-beta-D-mannosyl-diacetylchitobiosyl)-L-asparagine (protein)_C66H109N6O45X [GolgiApparatus] + H+_H [GolgiApparatus] + Geranylgeranyl diphosphate_C20H33O7P2 [cytosol] + 3 Diphosphate_HO7P2 [cytosol] | several | 2.5.1.10, 2.4.1.155, 2.5.1.29, 2.5.1.1 | - | -
ISO_935 | UDPglucose_C15H22N2O17P2 [cytosol] + UDP-D-xylose_C14H20N2O16P2 [cytosol] + 2 UMP_C9H11N2O9P [GolgiApparatus] <-> UDP-D-xylose_C14H20N2O16P2 [GolgiApparatus] + 2 UMP_C9H11N2O9P [cytosol] + UDPglucose_C15H22N2O17P2 [GolgiApparatus] | several | - | - | -
ISO_240 | UDPgalactose_C15H22N2O17P2 [cytosol] + 2 UMP_C9H11N2O9P [GolgiApparatus] + UDP-N-acetyl-D-galactosamine_C17H25N3O17P2 [cytosol] <-> 2 UMP_C9H11N2O9P [cytosol] + UDP-N-acetyl-D-galactosamine_C17H25N3O17P2 [GolgiApparatus] + UDPgalactose_C15H22N2O17P2 [GolgiApparatus] | several | - | - | -
ISO_482 | UDPgalactose_C15H22N2O17P2 [cytosol] + galactosyl glucosyl ceramide_C30H56NO12FULLRCO [GolgiApparatus] + galactosyl glucosyl ceramide_C30H56NO12FULLRCO [cytosol] + UDPgalactose_C15H22N2O17P2 [GolgiApparatus] -> trihexosyl ceramide (homo sapiens)_C36H66NO17FULLRCO [cytosol] + UDP_C9H11N2O12P2 [GolgiApparatus] + H+_H [GolgiApparatus] + trihexosyl ceramide (homo sapiens)_C36H66NO17FULLRCO [GolgiApparatus] + UDP_C9H11N2O12P2 [cytosol] + H+_H [cytosol] | several | - | - | -
ISO_397 | UMP_C9H11N2O9P [cytosol] + UMP_C9H11N2O9P [endoplasmicReticulum] + UDP-D-glucuronate_C15H19N2O18P2 [endoplasmicReticulum] + UDP-N-acetyl-D-galactosamine_C17H25N3O17P2 [cytosol] <-> UMP_C9H11N2O9P [cytosol] + UMP_C9H11N2O9P [endoplasmicReticulum] + UDP-N-acetyl-D-galactosamine_C17H25N3O17P2 [endoplasmicReticulum] + UDP-D-glucuronate_C15H19N2O18P2 [cytosol] | several | - | - | -
ISO_247 | hyaluronan biosynthesis, precursor 1_C14H20NO11 [extraorganism] + 2 UDP-N-acetyl-D-glucosamine_C17H25N3O17P2 [cytosol] + 2 UDP-D-glucuronate_C15H19N2O18P2 [cytosol] -> hyaluronan biosynthesis, precursor 1_C14H20NO11 [extraorganism] + hyaluronan_C28H40N2O22 [extraorganism] + 4 UDP_C9H11N2O12P2 [cytosol] + 4 H+_H [cytosol] | several | 2.4.1.212 | - | -
_5-Methyltetrahydrofolate transport via receptor binding and protolysis | 5-Methyltetrahydrofolate [extraorganism] <-> 5-Methyltetrahydrofolate [cytosol] | several | - | - | -
ISO_827 | Thymidine_C10H14N2O5 [extraorganism] -> Thymidine_C10H14N2O5 [cytosol] | several | - | - | -
heme transport | Protoheme_C34H30FeN4O4 [extraorganism] -> Protoheme_C34H30FeN4O4 [cytosol] | several | - | - | -
ISO_248 | sphingomyelin (homo sapiens)_C23H48N2O5PFULLRCO [GolgiApparatus] + sphingomyelin (homo sapiens)_C23H48N2O5PFULLRCO [lysosome] + H2O_H2O [GolgiApparatus] + H2O_H2O [lysosome] -> H+_H [GolgiApparatus] + H+_H [lysosome] + ceramide (homo sapiens)_C18H36NO2FULLRCO [lysosome] + Choline phosphate_C5H13NO4P [GolgiApparatus] + Choline phosphate_C5H13NO4P [lysosome] + ceramide (homo sapiens)_C18H36NO2FULLRCO [GolgiApparatus] | several | - | - | -
ISO_408 | Hydroxymethylglutaryl-CoA_C27H39N7O20P3S [mitochondria] + Hydroxymethylglutaryl-CoA_C27H39N7O20P3S [peroxisome] -> Acetoacetate_C4H5O3 [mitochondria] + Acetyl-CoA_C23H34N7O17P3S [mitochondria] + Acetoacetate_C4H5O3 [peroxisome] + Acetyl-CoA_C23H34N7O17P3S [peroxisome] | several | 4.1.3.4 | - | -
ISO_356 | Thymidine_C10H14N2O5 [extraorganism] -> Thymidine_C10H14N2O5 [cytosol] | several | - | - | -
ISO_7 | Nicotinamide adenine dinucleotide phosphate_C21H25N7O17P3 [extraorganism] + 2 H2O_H2O [extraorganism] + ADPribose_C15H21N5O14P2 [extraorganism] + Nicotinamide adenine dinucleotide_C21H26N7O14P2 [extraorganism] -> ADPribose_C15H21N5O14P2 [cytosol] + 2 H+_H [extraorganism] + ADPribose_C15H21N5O14P2 [extraorganism] + 2 Nicotinamide_C6H6N2O [extraorganism] + ADPribose 2'-phosphate_C15H20N5O17P3 [extraorganism] | several | 3.2.2.5, 3.2.2.6 | - | -

Subsystem: Transport reactions